One subsystem of SGB_021 (petemeng/metagenomics-best-practices), a genome-scale metabolic model of an organism or community that the file does not name: 5 reactions and 4 genes.

1. O-acetyl-L-homoserine:methanethiol 3-amino-3-carboxypropyltransferase, EC 2.5.1.49
   MTTL + O-Acetyl-L-homoserine -> H+ + Acetate + L-Methionine  (cytosol)
   Genes: SGB_021__k141_13579_8 or SGB_021__k141_15625_8
   KEGG R00651; MetaNetX MNXR95634

2. O-acetyl-L-homoserine:hydrogen sulfide S-(3-amino-3-carboxypropyl)transferase, EC 2.5.1.49
   O-Acetyl-L-homoserine + H2S -> Homocysteine + Acetate  (cytosol)
   Genes: SGB_021__k141_13579_8 or SGB_021__k141_15625_8
   KEGG R01287; MetaNetX MNXR95631

3. 5-Methylthio-5-deoxy-D-ribose-1-phosphate ketol-isomerase, EC 5.3.1.23
   methylthioribose-1-phosphate <-> methylthioribulose-1-phosphate  (cytosol)
   Genes: SGB_021__k141_45155_7
   KEGG R04420; MetaNetX MNXR101759

4. O3-acetyl-L-serine:thiosulfate 2-amino-2-carboxyethyltransferase (reducing, L-cysteine-forming), EC 2.5.1.49
   O-Acetyl-L-serine + H2S2O3 + trdrd -> H+ + Acetate + L-Cysteine + Sulfite + trdox  (cytosol)
   Genes: SGB_021__k141_13579_8 or SGB_021__k141_15625_8 or SGB_021__k141_51095_11
   KEGG R04859; MetaNetX MNXR95636

5. S-methyl-5-thioribose-1-phosphate isomerase, EC 5.3.1.23
   5-Deoxyribose-1-phosphate <-> 5-deoxy-D-ribulose-1-phosphate-c0  (cytosol)
   Genes: SGB_021__k141_45155_7

Subsystem: S-methyl-5-thio-alpha-D-ribose 1-phosphate degradation II